Terpenoid backbone biosynthesis in Bifidobacterium breve DPC 6330
Subsystem of AGORA2 Bifidobacterium breve DPC 6330, a genome-scale metabolic model of Bifidobacterium breve DPC 6330, version 2.01. It holds 16 reactions and 14 genes.

1. 1-deoxy-D-xylulose 5-phosphate synthase (DXPS), EC 4.1.3.37
   Glyceraldehyde 3-phosphate + H+ + Pyruvate -> CO2 + 1-deoxy-D-xylulose 5-phosphate  (cytosol)
   Genes: 1074482.3.1291.peg
   MetaNetX MNXR55306

2. 1-deoxy-D-xylulose reductoisomerase, reversible (DXPRIr), EC 1.1.1.267
   1-deoxy-D-xylulose 5-phosphate + H+ + NADPH <-> 2-C-methyl-D-erythritol 4-phosphate + NADP+  (cytosol)
   Genes: ISE_RS0107170 or WP_019727939.1
   MetaNetX MNXR1818

3. 2-C-methyl-D-erythritol 4-phosphate cytidylyltransferase (MEPCT), EC 2.7.7.60
   2-C-methyl-D-erythritol 4-phosphate + CTP + H+ -> 4-(cytidine 5-diphospho)-2-C-methyl-D-erythritol + Diphosphate  (cytosol)
   Genes: ISE_RS0100930 or WP_014484297.1
   MetaNetX MNXR69431

4. 4-(cytidine 5-diphospho)-2-C-methyl-D-erythritol kinase (CDPMEK), EC 2.7.1.148
   4-(cytidine 5-diphospho)-2-C-methyl-D-erythritol + ATP -> 2-phospho-4-(cytidine 5-diphospho)-2-C-methyl-D-erythritol + ADP + H+  (cytosol)
   Genes: ISE_RS0103725
   MetaNetX MNXR1102

5. 2-C-methyl-D-erythritol 2,4-cyclodiphosphate synthase (MECDPS), EC 4.6.1.12
   2-phospho-4-(cytidine 5-diphospho)-2-C-methyl-D-erythritol -> 2-C-methyl-D-erythritol 2,4-cyclodiphosphate + CMP  (cytosol)
   Genes: WP_029575598.1 or ISE_RS0107755
   MetaNetX MNXR3474

6. 2C-methyl-D-erythritol 2,4 cyclodiphosphate dehydratase (MECDPDH2), EC 1.17.7.1
   2-C-methyl-D-erythritol 2,4-cyclodiphosphate + NADH -> 1-hydroxy-2-methyl-2-(E)-butenyl 4-diphosphate + H2O + NAD+  (cytosol)
   Genes: ISE_RS0107175
   MetaNetX MNXR55700

7. 1-hydroxy-2-methyl-2-(E)-butenyl 4-diphosphate reductase (dmpp) (DMPPS), EC 1.17.1.2
   1-hydroxy-2-methyl-2-(E)-butenyl 4-diphosphate + H+ + NADH -> Dimethylallyl diphosphate + H2O + NAD+  (cytosol)
   Genes: WP_016462747.1 or ISE_RS0102185
   MetaNetX MNXR68731

8. 4-hydroxy-3-methylbut-2-enyl diphosphate reductase (NADP), reversible (DMPPS2r), EC 1.17.1.2
   1-hydroxy-2-methyl-2-(E)-butenyl 4-diphosphate + H+ + NADPH <-> Dimethylallyl diphosphate + H2O + NADP+  (cytosol)
   Genes: ISE_RS0102185 or WP_016462747.1
   MetaNetX MNXR71767

9. dimethylallyl-diphosphate:leachianone-G 2-dimethylallyltransferase (LCNGDMAT)
   Dimethylallyl diphosphate + Leachianone G <-> Diphosphate + Sophoraflavanone G  (cytosol)
   Genes: ISE_RS0102420

10. dimethylallyl-diphosphate:naringenin 8-dimethylallyltransferase (NGNDMAT)
   Dimethylallyl diphosphate + Naringenin <-> Flavaprenin + Diphosphate  (cytosol)
   Genes: ISE_RS0100195

11. 1-hydroxy-2-methyl-2-(E)-butenyl 4-diphosphate reductase (ipdp) (IPDPS), EC 1.17.1.2
   1-hydroxy-2-methyl-2-(E)-butenyl 4-diphosphate + H+ + NADH -> H2O + Isopentenyl diphosphate + NAD+  (cytosol)
   Genes: ISE_RS0102185 or WP_016462747.1
   MetaNetX MNXR55660

12. all-trans-Heptaprenyltransferase (HETT), EC 2.5.1.90
   all-trans-Heptaprenyl diphosphate + Isopentenyl diphosphate -> all-trans-Octaprenyl diphosphate + Diphosphate  (cytosol)
   MetaNetX MNXR74518

13. trans-hexaprenyltranstransferase (HEXTT), EC 2.5.1.30
   all-trans-Hexaprenyl diphosphate + Isopentenyl diphosphate -> all-trans-Heptaprenyl diphosphate + Diphosphate  (cytosol)
   MetaNetX MNXR69238

14. Hexaprenyl-pyrophosphate-synthase (IPFPHS), EC 2.5.1.83
   Farnesyl diphosphate + 3 Isopentenyl diphosphate -> all-trans-Hexaprenyl diphosphate + 3 Diphosphate  (cytosol)
   MetaNetX MNXR57406

15. isopentenyl-diphosphateNAD(P)+ oxidoreductase (IPDPS2), EC 1.17.1.2
   1-hydroxy-2-methyl-2-(E)-butenyl 4-diphosphate + H+ + NADPH -> H2O + Isopentenyl diphosphate + NADP+  (cytosol)
   Genes: WP_016462747.1 or ISE_RS0102185
   MetaNetX MNXR57060

16. S-prenyl-L-cysteine:oxygen oxidoreductase (PCYSOR)
   H2O + O2 + Prenyl-L-cysteine -> L-cysteine + Hydrogen peroxide + Prenal  (cytosol)
   Genes: WP_019727896.1

Genes: ISE_RS0103725, WP_016462747.1, ISE_RS0102185, ISE_RS0107170, WP_019727939.1, 1074482.3.1291.peg, ISE_RS0102420, ISE_RS0107175, WP_029575598.1, ISE_RS0107755, ISE_RS0100930, WP_014484297.1, ISE_RS0100195, WP_019727896.1